A KEGG organism pathway
Organism: Mirounga leonina (Southern elephant seal) (Eukaryotes > Animals > Mammals > Carnivora) (part 11 of 15)
The steps and any description are KEGG's general ones. This genome's genes are matched to them by orthology.

[Further reactions]
* Estriol <=> 16alpha-Hydroxyestrone. Estriol + NADP+ <=> 16alpha-Hydroxyestrone + NADPH + H+ (R04682, EC 1.1.1.62). Catalysed by 17beta-estradiol 17-dehydrogenase: HSD17B1; 17beta-estradiol 17-dehydrogenase / very-long-chain 3-oxoacyl-CoA reductase: HSD17B12; 17beta-estradiol 17-dehydrogenase / 3alpha(17beta)-hydroxysteroid dehydrogenase (NAD+): HSD17B2; 17beta-estradiol 17-dehydrogenase / all-trans-retinol dehydrogenase (NAD+) / 3alpha(17beta)-hydroxysteroid dehydrogenase (NAD+): 118008692; 17beta-estradiol 17-dehydrogenase / 3alpha(17beta)-hydroxysteroid dehydrogenase (NAD+) / 3-oxoacyl-[acyl-carrier protein] reductase alpha subunit: HSD17B8; 17beta-estradiol 17-dehydrogenase / 3beta-hydroxysteroid 3-dehydrogenase: HSD17B7.
* Estrone <=> Estradiol-17beta. Estradiol-17beta + NADP+ <=> Estrone + NADPH + H+ (R02353, EC 1.1.1.51, 1.1.1.62). Catalysed by 17beta-estradiol 17-dehydrogenase: HSD17B1; aldo-keto reductase family 1 member C3: 118021623, 118021905; 17beta-estradiol 17-dehydrogenase / very-long-chain 3-oxoacyl-CoA reductase: HSD17B12; 17beta-estradiol 17-dehydrogenase / 3alpha(17beta)-hydroxysteroid dehydrogenase (NAD+): HSD17B2; 17beta-estradiol 17-dehydrogenase / all-trans-retinol dehydrogenase (NAD+) / 3alpha(17beta)-hydroxysteroid dehydrogenase (NAD+): 118008692; 17beta-estradiol 17-dehydrogenase / 3alpha(17beta)-hydroxysteroid dehydrogenase (NAD+) / 3-oxoacyl-[acyl-carrier protein] reductase alpha subunit: HSD17B8; 17beta-estradiol 17-dehydrogenase / 3beta-hydroxysteroid 3-dehydrogenase: HSD17B7.
* Estrone <=> 16alpha-Hydroxyestrone. Estrone + H+ + Oxygen + NADPH <=> 16alpha-Hydroxyestrone + NADP+ + H2O (R02356, EC 1.14.14.1). Catalysed by cytochrome P450 family 3 subfamily A: 117999383.
* Thymidine <=> dTMP. ATP + Thymidine <=> ADP + dTMP (R01567, EC 2.7.1.21). Catalysed by thymidine kinase: TK2 (118023709), TK1 (118024215).
* dTMP <=> dTDP. dTDP + H2O <=> dTMP + Orthophosphate (R02092, EC 3.6.1.5). Catalysed by apyrase: ENTPD3, ENTPD8, ENTPD1.
* dTDP <=> dTTP. dTTP + H2O <=> dTDP + Orthophosphate (R02095, EC 3.6.1.5). Catalysed by apyrase: ENTPD3, ENTPD8, ENTPD1.
* dTTP <=> dTMP. dTTP + H2O <=> dTMP + Diphosphate (R11323, EC 3.6.1.9, 3.6.1.-). Catalysed by ectonucleotide pyrophosphatase/phosphodiesterase family member 1/3: ENPP1, ENPP3; putative bifunctional nucleoside triphosphate pyrophosphatase / methyltransferase: ASMTL.
* Thymidine <=> dTMP. dTMP + H2O <=> Thymidine + Orthophosphate (R01569, EC 3.1.3.5, 3.1.3.89). Catalysed by 5'-nucleotidase: NT5M, NT5C1B, NT5DC4, NT5C1A, NT5C, NT5C2; 5'-deoxynucleotidase: HDDC2; 5'-nucleotidase: NT5E.
* iGb3-Cer + UDP-N-acetyl-D-galactosamine <=> iGb4-Cer. UDP-N-acetyl-D-galactosamine + iGb3-Cer <=> UDP + iGb4-Cer (R11321, EC 2.4.1.79). Catalysed by galactosylgalactosylglucosylceramide beta-D-acetylgalactosaminyltransferase: B3GALNT1.
* iGb4-Cer + UDP-N-acetyl-D-galactosamine <=> (Gal)2 (GalNAc)2 (Glc)1 (Cer)1. UDP-N-acetyl-D-galactosamine + iGb4-Cer <=> UDP + G02977 (R11322, EC 2.4.1.88). Catalysed by globoside alpha-N-acetylgalactosaminyltransferase: GBGT1 (118017554).
* Thomsen-Friedenreich antigen <=> Sialyl T antigen. CMP-N-acetylneuraminate + Thomsen-Friedenreich antigen <=> CMP + Sialyl T antigen (R05913, EC 2.4.3.4). Catalysed by beta-galactoside alpha-2,3-sialyltransferase (sialyltransferase 4A): ST3GAL1 (118015233); beta-galactoside alpha-2,3-sialyltransferase (sialyltransferase 4B): ST3GAL2 (118023583).
* Sialyl T antigen <=> (Gal)1 (GalNAc)1 (Neu5Ac)2 (Ser/Thr)1. CMP-N-acetylneuraminate + Sialyl T antigen <=> CMP + G00027 (R05914, EC 2.4.3.3, 2.4.3.7). Catalysed by N-acetylgalactosaminide alpha-2,6-sialyltransferase (sialyltransferase 7C): ST6GALNAC3 (118018948); N-acetylgalactosaminide alpha-2,6-sialyltransferase (sialyltransferase 7D): ST6GALNAC4 (118017643); alpha-N-acetylgalactosaminide alpha-2,6-sialyltransferase (sialyltransferase 7A): ST6GALNAC1 (118024445); alpha-N-acetylgalactosaminide alpha-2,6-sialyltransferase (sialyltransferase 7B): ST6GALNAC2 (118024234).
* (GalNAc)1 (GlcNAc)1 (Ser/Thr)1 <=> (Gal)1 (GalNAc)1 (GlcNAc)1 (Ser/Thr)1. UDP-D-galactose + G00031 <=> UDP + G00032 (R07628, EC 2.4.1.-). Catalysed by beta-1,4-galactosyltransferase 5: B4GALT5.
* Biotin <=> Biotinyl-5'-AMP. ATP + Biotin <=> Diphosphate + Biotinyl-5'-AMP (R01074, EC 6.3.4.10, 6.3.4.11, 6.3.4.15, 6.3.4.9). Catalysed by biotin---protein ligase: HLCS (118018863).
* Biotinyl-5'-AMP <=> Holo-[carboxylase]. Biotinyl-5'-AMP + Apo-[carboxylase] <=> AMP + Holo-[carboxylase] (R05145, EC 6.3.4.10, 6.3.4.11, 6.3.4.15, 6.3.4.9). Catalysed by biotin---protein ligase: HLCS.
* HCO3- <=> CO2. HCO3- + H+ <=> CO2 + H2O (R10092, EC 4.2.1.1). Catalysed by carbonic anhydrase: 117999749, CA14 (118000297), CA12 (118003634), CA5B (118007004), CA1 (118014740), CA8 (118014851), CA13 (118014978), CA3 (118014980), CA9 (118017971), CA6 (118020347), CA7 (118023702), CA5A (118023841); carbonic anhydrase 2: CA2 (118014981); carbonic anhydrase 4: CA4 (118024661).
* Starch <=> alpha-D-Glucose. Starch + H2O <=> D-Glucose + Starch (R01790, EC 3.2.1.3). Catalysed by maltase-glucoamylase: MGAM2, MGAM.
* Starch <=> Dextrin. Starch <=> Dextrin + Maltose (R02112, EC 3.2.1.1). Catalysed by alpha-amylase: AMY2B (118019070).
* Maltodextrin <=> Maltose. Maltodextrin + H2O <=> Maltose (R11262, EC 3.2.1.1). Catalysed by alpha-amylase: AMY2B.
* Maltose <=> D-Glucose. Maltose + H2O <=> 2 D-Glucose (R00028, EC 3.2.1.20). Catalysed by maltase-glucoamylase: MGAM2, MGAM; lysosomal alpha-glucosidase: GAA; neutral alpha-glucosidase C: GANC.
* S-Adenosyl-L-homocysteine <=> S-Adenosyl-L-methionine. S-Adenosyl-L-methionine + Glycine <=> S-Adenosyl-L-homocysteine + Sarcosine (R00367, EC 2.1.1.20). Catalysed by glycine N-methyltransferase: GNMT (118000555).
* 6-Pyruvoyltetrahydropterin <=> 6-Lactoyl-5,6,7,8-tetrahydropterin. 6-Lactoyl-5,6,7,8-tetrahydropterin + NADP+ <=> 6-Pyruvoyltetrahydropterin + NADPH + H+ (R04285, EC 1.1.1.184, 1.1.1.21). Catalysed by aldehyde reductase: AKR1B1; carbonyl reductase 1: 118018856.
* 6-Lactoyl-5,6,7,8-tetrahydropterin <=> Tetrahydrobiopterin. Tetrahydrobiopterin + NADP+ <=> 6-Lactoyl-5,6,7,8-tetrahydropterin + NADPH + H+ (R01813, EC 1.1.1.153). Catalysed by sepiapterin reductase: SPR.
* Tetrahydrobiopterin <=> Dihydrobiopterin. Dihydrobiopterin + NADH + H+ <=> Tetrahydrobiopterin + NAD+ (R01793, EC 1.5.1.34). Catalysed by dihydropteridine reductase: QDPR (118010683).
* 7,8-Dihydrobiopterin <=> Sepiapterin. 7,8-Dihydrobiopterin + NADP+ <=> Sepiapterin + NADPH + H+ (R02975, EC 1.1.1.153, 1.1.1.184). Catalysed by sepiapterin reductase: SPR; carbonyl reductase 1: 118018856.
* Tetrahydrobiopterin <=> Dihydrobiopterin. Dihydrobiopterin + NADPH + H+ <=> Tetrahydrobiopterin + NADP+ (R01794, EC 1.5.1.34). Catalysed by dihydropteridine reductase: QDPR.
* Tetrahydrobiopterin <=> 4a-Hydroxytetrahydrobiopterin. L-Phenylalanine + Tetrahydrobiopterin + Oxygen <=> L-Tyrosine + 4a-Hydroxytetrahydrobiopterin (R07211, EC 1.14.16.1). Catalysed by phenylalanine-4-hydroxylase: PAH.
* 4a-Hydroxytetrahydrobiopterin <=> Dihydrobiopterin. 4a-Hydroxytetrahydrobiopterin <=> Dihydrobiopterin + H2O (R04734, EC 4.2.1.96). Catalysed by 4a-hydroxytetrahydrobiopterin dehydratase: 118019158.
* Tetrahydrobiopterin <=> 4a-Hydroxytetrahydrobiopterin. L-Tyrosine + Tetrahydrobiopterin + Oxygen <=> 3,4-Dihydroxy-L-phenylalanine + 4a-Hydroxytetrahydrobiopterin (R07212, EC 1.14.16.2). Catalysed by tyrosine 3-monooxygenase: TH.
* Tetrahydrobiopterin <=> 4a-Hydroxytetrahydrobiopterin. L-Tryptophan + Tetrahydrobiopterin + Oxygen <=> 5-Hydroxy-L-tryptophan + 4a-Hydroxytetrahydrobiopterin (R07213, EC 1.14.16.4). Catalysed by tryptophan 5-monooxygenase: TPH1, TPH2.
* Tetrahydrobiopterin <=> 6-(1'-Hydroxy-2'-oxopropyl)-tetrahydropterin. Tetrahydrobiopterin + NADP+ <=> 6-(1'-Hydroxy-2'-oxopropyl)-tetrahydropterin + NADPH + H+ (R11764, EC 1.1.1.21). Catalysed by aldehyde reductase: AKR1B1.
* 6-(1'-Hydroxy-2'-oxopropyl)-tetrahydropterin <=> 6-Pyruvoyltetrahydropterin. 6-(1'-Hydroxy-2'-oxopropyl)-tetrahydropterin + NADP+ <=> 6-Pyruvoyltetrahydropterin + NADPH + H+ (R11763, EC 1.1.1.153, 1.1.1.213). Catalysed by sepiapterin reductase: SPR; aldo-keto reductase family 1 member C3: 118021623, 118021905.
* Tetrahydrobiopterin <=> 7,8-Dihydrobiopterin. Tetrahydrobiopterin + NADP+ <=> 7,8-Dihydrobiopterin + NADPH + H+ (R11765, EC 1.5.1.3). Catalysed by dihydrofolate reductase: 118009856, DHFR.
* Naringenin <=> Naringenin 7-O-beta-D-glucoside. Naringenin 7-O-beta-D-glucoside + H2O <=> Naringenin + beta-D-Glucose (R13081, EC 3.2.1.21). Catalysed by beta-glucosidase: 118010165.
* N-Acetylneuraminate <=> N-Acetyl-D-mannosamine. N-Acetylneuraminate <=> N-Acetyl-D-mannosamine + Pyruvate (R01811, EC 4.1.3.3). Catalysed by N-acetylneuraminate lyase: NPL (118014366).
* Tyramine <=> 4-Hydroxyphenylacetaldehyde. Tyramine + H2O + Oxygen <=> 4-Hydroxyphenylacetaldehyde + Ammonia + Hydrogen peroxide (R02382, EC 1.4.3.21, 1.4.3.4). Catalysed by monoamine oxidase: MAOA, MAOB; primary-amine oxidase: 118014690, 118018299, 118024938.
* Very-long-chain acyl-CoA <=> Very-long-chain trans-2,3-dehydroacyl-CoA. Very-long-chain acyl-CoA + NADP+ <=> Very-long-chain trans-2,3-dehydroacyl-CoA + NADPH + H+ (R10828, EC 1.3.1.93). Catalysed by very-long-chain enoyl-CoA reductase: TECR (118005922).
* 1,3-Diaminopropane <=> 3-Aminopropanal. 1,3-Diaminopropane + Oxygen + H2O <=> 3-Aminopropanal + Ammonia + Hydrogen peroxide (R03139, EC 1.4.3.21). Catalysed by primary-amine oxidase: 118014690, 118018299, 118024938.
* (S)-4-Hydroxymandelonitrile <=> Dhurrin. Dhurrin + H2O <=> (S)-4-Hydroxymandelonitrile + beta-D-Glucose (R10035, EC 3.2.1.21). Catalysed by beta-glucosidase: 118010165.
* Sphinganine <=> Sphinganine 1-phosphate. ATP + Sphinganine <=> ADP + Sphinganine 1-phosphate (R02976, EC 2.7.1.91). Catalysed by sphingosine kinase: SPHK2, SPHK1.
* Sphinganine 1-phosphate <=> Ethanolamine phosphate. Sphinganine 1-phosphate <=> Ethanolamine phosphate + Hexadecanal (R02464, EC 4.1.2.27). Catalysed by sphinganine-1-phosphate aldolase: 118018400.
* Ethanolamine phosphate <=> Acetaldehyde. Ethanolamine phosphate + H2O <=> Acetaldehyde + Ammonia + Orthophosphate (R00748, EC 4.2.3.2). Catalysed by ethanolamine-phosphate phospho-lyase: ETNPPL (118027083).
* Sphinganine <=> Dihydroceramide. Dihydroceramide + H2O <=> Fatty acid + Sphinganine (R06518, EC 3.5.1.23). Catalysed by dihydroceramidase: ACER3 (118004081); acid ceramidase: ASAH1; neutral ceramidase: ASAH2.
* Sphinganine <=> Sphinganine 1-phosphate. Sphinganine 1-phosphate + H2O <=> Sphinganine + Orthophosphate (R06520, EC 3.1.3.4). Catalysed by phospholipid phosphatase: PLPP2, PLPP1, PLPP3; sphingosine-1-phosphate phosphotase 2: SGPP2 (118012006).
* Phytosphingosine <=> Phytoceramide. Phytoceramide + H2O <=> Fatty acid + Phytosphingosine (R06528, EC 3.5.1.23). Catalysed by acid ceramidase: ASAH1; neutral ceramidase: ASAH2.
* N-Acylsphingosine <=> Ceramide 1-phosphate. ATP + N-Acylsphingosine <=> ADP + Ceramide 1-phosphate (R01495, EC 2.7.1.138). Catalysed by ceramide kinase: CERK (117998465).
* N-Acylsphingosine <=> Sphingosine. Acyl-CoA + Sphingosine <=> CoA + N-Acylsphingosine (R01496, EC 2.3.1.291, 2.3.1.297, 2.3.1.298, 2.3.1.299). Catalysed by sphingoid base N-stearoyltransferase: CERS1; sphingoid base N-palmitoyltransferase: CERS5, CERS6; very-long-chain ceramide synthase: CERS2, CERS4; very-long-chain ceramide synthase / ultra-long-chain ceramide synthase: CERS3.
* Sphingosine <=> Psychosine. UDP-alpha-D-galactose + Sphingosine <=> UDP + Psychosine (R01928, EC 2.4.1.47). Catalysed by ceramide galactosyltransferase: UGT8.
* Sphingosine <=> Sphingosine 1-phosphate. Sphingosine 1-phosphate + H2O <=> Sphingosine + Orthophosphate (R06521, EC 3.1.3.4). Catalysed by phospholipid phosphatase: PLPP2, PLPP1, PLPP3; sphingosine-1-phosphate phosphotase 2: SGPP2.
* Sphingosine <=> Psychosine. Psychosine + H2O <=> D-Galactose + Sphingosine (R13179, EC 3.2.1.46). Catalysed by galactosylceramidase: GALC (118002521).
* N-Acylsphingosine <=> Glucosylceramide. Glucosylceramide + H2O <=> D-Glucose + N-Acylsphingosine (R01498, EC 3.2.1.45). Catalysed by glucosylceramidase: GBA1 (118013879); non-lysosomal glucosylceramidase: GBA2 (118017965).
* N-Acylsphingosine <=> Sphingomyelin. Sphingomyelin + H2O <=> N-Acylsphingosine + Choline phosphate (R02541, EC 3.1.4.12). Catalysed by sphingomyelin phosphodiesterase: SMPD1 (118004084); sphingomyelin phosphodiesterase 2: SMPD2 (118001583); sphingomyelin phosphodiesterase 3: SMPD3 (118023638); sphingomyelin phosphodiesterase 4: SMPD4 (117999801); ectonucleotide pyrophosphatase/phosphodiesterase family member 7: 118021998, ENPP7 (118024405).
* N-Acylsphingosine <=> Galactosylceramide. Galactosylceramide + H2O <=> D-Galactose + N-Acylsphingosine (R03617, EC 3.2.1.46). Catalysed by galactosylceramidase: GALC.
* Galactosylceramide <=> GM4. Galactosylceramide + N-Acetylneuraminate <=> GM4 + H2O (R04018, EC 3.2.1.18). Catalysed by sialidase-1: NEU1 (118027320); sialidase-2/3/4: NEU3 (118003915), NEU4 (118011709), NEU2 (118011721).
* Galactosylceramide <=> Sulfatide. Sulfatide + H2O <=> Galactosylceramide + Sulfate (R04856, EC 3.1.6.8). Catalysed by arylsulfatase A: ARSA (117997725).
* N-Acylsphingosine <=> Ceramide 1-phosphate. Ceramide 1-phosphate + H2O <=> N-Acylsphingosine + Orthophosphate (R06522, EC 3.1.3.4). Catalysed by phospholipid phosphatase: PLPP2, PLPP1, PLPP3; sphingosine-1-phosphate phosphotase 2: SGPP2.
* N-Acylsphingosine <=> Sphingomyelin. N-Acylsphingosine + Phosphatidylcholine <=> Sphingomyelin + 1,2-Diacyl-sn-glycerol (R08969, EC 2.7.8.27). Catalysed by sphingomyelin synthase / ceramide phosphoethanolamine synthase / phosphatidylethanolamine phospholipase C: SGMS1 (118012974), SGMS2 (118027076).
* S-(Hydroxymethyl)glutathione <=> S-Formylglutathione. S-(Hydroxymethyl)glutathione + NAD+ <=> S-Formylglutathione + NADH + H+ (R06983, EC 1.1.1.284). Catalysed by S-(hydroxymethyl)glutathione dehydrogenase / alcohol dehydrogenase: ADH5.
* S-Formylglutathione <=> Formate. S-Formylglutathione + H2O <=> Formate + Glutathione (R00527, EC 3.1.2.12). Catalysed by S-formylglutathione hydrolase: ESD (118009425).
* (GlcNAc)2 (Man)5 (Asn)1 <=> (GlcNAc)3 (Man)5 (Asn)1. UDP-N-acetyl-D-glucosamine + G00012 <=> UDP + G00013 (R05983, EC 2.4.1.101). Catalysed by alpha-1,3-mannosyl-glycoprotein beta-1,2-N-acetylglucosaminyltransferase: MGAT1 (118026533).
* (GalNAc)2 (GlcA)1 (S)2 <=> DWA-2. G12336 + H2O <=> DWA-2 + N-Acetylgalactosamine 4-sulfate (R07825, EC 3.2.1.35). Catalysed by hyaluronoglucosaminidase: 118005108, HYAL3, HYAL4, SPAM1.
* Molybdoenzyme molybdenum cofactor <=> Thio-molybdenum cofactor. Molybdoenzyme molybdenum cofactor + L-Cysteine + Reduced acceptor + H+ <=> Thio-molybdenum cofactor + L-Alanine + H2O + Acceptor (R11583, EC 2.8.1.9). Catalysed by molybdenum cofactor sulfurtransferase: MOCOS (118004413).
* Dopamine <=> 3,4-Dihydroxyphenylacetaldehyde. Dopamine + H2O + Oxygen <=> 3,4-Dihydroxyphenylacetaldehyde + Ammonia + Hydrogen peroxide (R04300, EC 1.4.3.21, 1.4.3.4). Catalysed by monoamine oxidase: MAOA, MAOB; primary-amine oxidase: 118014690, 118018299, 118024938.
* Dopamine <=> 3-Methoxytyramine. S-Adenosyl-L-methionine + Dopamine <=> S-Adenosyl-L-homocysteine + 3-Methoxytyramine (R04301, EC 2.1.1.6). Catalysed by catechol O-methyltransferase: COMT (117999784), 118003895.
* 3-Methoxytyramine <=> 3-Methoxy-4-hydroxyphenylacetaldehyde. 3-Methoxytyramine + H2O + Oxygen <=> 3-Methoxy-4-hydroxyphenylacetaldehyde + Hydrogen peroxide + Ammonia (R04890, EC 1.4.3.4). Catalysed by monoamine oxidase: MAOA, MAOB.
* 3-Methoxy-4-hydroxyphenylacetaldehyde <=> Homovanillate. 3-Methoxy-4-hydroxyphenylacetaldehyde + NAD+ + H2O <=> Homovanillate + NADH + H+ (R04888, EC 1.2.1.5). Catalysed by aldehyde dehydrogenase (NAD(P)+): ALDH3A1, 118015647, ALDH3B1.
* Homovanillate <=> 3,4-Dihydroxyphenylacetate. S-Adenosyl-L-methionine + 3,4-Dihydroxyphenylacetate <=> S-Adenosyl-L-homocysteine + Homovanillate (R03304, EC 2.1.1.6). Catalysed by catechol O-methyltransferase: COMT, 118003895.
* 3-Methoxy-4-hydroxyphenylacetaldehyde <=> Homovanillate. 3-Methoxy-4-hydroxyphenylacetaldehyde + NADP+ + H2O <=> Homovanillate + NADPH + H+ (R04889, EC 1.2.1.5). Catalysed by aldehyde dehydrogenase (NAD(P)+): ALDH3A1, 118015647, ALDH3B1.
* gamma-L-Glutamyl-L-cysteine <=> 5-Oxoproline + L-Cysteine (R02743, EC 4.3.2.9). Catalysed by gamma-glutamylcyclotransferase: GGCT (118020929).
* 5-Oxoproline <=> L-Glutamate. ATP + 5-Oxoproline + 2 H2O <=> ADP + Orthophosphate + L-Glutamate (R00251, EC 3.5.2.9). Catalysed by 5-oxoprolinase (ATP-hydrolysing): OPLAH (118015293).
* Propanoate <=> Propanoyl-CoA. ATP + Propanoate + CoA <=> AMP + Diphosphate + Propanoyl-CoA (R00925, EC 6.2.1.1, 6.2.1.17). Catalysed by acetyl-CoA synthetase: ACSS1, ACSS2; propionyl-CoA synthetase: ACSS3 (118008520).
* D-Tagatose 6-phosphate <=> D-Tagatose 1,6-bisphosphate. D-Tagatose 6-phosphate + ATP <=> D-Tagatose 1,6-bisphosphate + ADP (R03236, EC 2.7.1.11). Catalysed by 6-phosphofructokinase 1: PFKM, PFKP, PFKL.
* D-Tagatose 6-phosphate <=> D-Tagatose 1,6-bisphosphate. CTP + D-Tagatose 6-phosphate <=> CDP + D-Tagatose 1,6-bisphosphate (R03237, EC 2.7.1.11). Catalysed by 6-phosphofructokinase 1: PFKM, PFKP, PFKL.
* D-Tagatose 6-phosphate <=> D-Tagatose 1,6-bisphosphate. UTP + D-Tagatose 6-phosphate <=> UDP + D-Tagatose 1,6-bisphosphate (R03238, EC 2.7.1.11). Catalysed by 6-phosphofructokinase 1: PFKM, PFKP, PFKL.
* D-Tagatose 6-phosphate <=> D-Tagatose 1,6-bisphosphate. ITP + D-Tagatose 6-phosphate <=> IDP + D-Tagatose 1,6-bisphosphate (R03239, EC 2.7.1.11). Catalysed by 6-phosphofructokinase 1: PFKM, PFKP, PFKL.
* D-myo-Inositol 1,4,5-trisphosphate <=> 1D-myo-Inositol 1,4-bisphosphate. D-myo-Inositol 1,4,5-trisphosphate + H2O <=> 1D-myo-Inositol 1,4-bisphosphate + Orthophosphate (R03394, EC 3.1.3.56). Catalysed by inositol polyphosphate 5-phosphatase INPP5A: INPP5A; inositol polyphosphate 5-phosphatase INPP5J/K: INPP5J, INPP5K.
* 1D-myo-Inositol 1,4-bisphosphate <=> myo-Inositol 4-phosphate. 1D-myo-Inositol 1,4-bisphosphate + H2O <=> myo-Inositol 4-phosphate + Orthophosphate (R03393, EC 3.1.3.57). Catalysed by inositol polyphosphate 1-phosphatase: INPP1.
* myo-Inositol 4-phosphate <=> myo-Inositol. myo-Inositol 4-phosphate + H2O <=> myo-Inositol + Orthophosphate (R01186, EC 3.1.3.25). Catalysed by myo-inositol-1(or 4)-monophosphatase: IMPA1, IMPA2.
* D-myo-Inositol 1,4,5-trisphosphate <=> 1D-myo-Inositol 1,3,4,5-tetrakisphosphate. 1D-myo-Inositol 1,3,4,5-tetrakisphosphate + H2O <=> D-myo-Inositol 1,4,5-trisphosphate + Orthophosphate (R03434, EC 3.1.3.62). Catalysed by multiple inositol-polyphosphate phosphatase / 2,3-bisphosphoglycerate 3-phosphatase: MINPP1.
* 1D-myo-Inositol 1,3,4,5-tetrakisphosphate <=> 1D-myo-Inositol 1,3,4-trisphosphate. ATP + 1D-myo-Inositol 1,3,4-trisphosphate <=> ADP + 1D-myo-Inositol 1,3,4,5-tetrakisphosphate (R03428, EC 2.7.1.159). Catalysed by inositol-1,3,4-trisphosphate 5/6-kinase / inositol-tetrakisphosphate 1-kinase: ITPK1.
* D-myo-Inositol 1,4,5-trisphosphate <=> 1D-myo-Inositol 1,4,5,6-tetrakisphosphate. ATP + D-myo-Inositol 1,4,5-trisphosphate <=> ADP + 1D-myo-Inositol 1,4,5,6-tetrakisphosphate (R05800, EC 2.7.1.151). Catalysed by inositol-polyphosphate multikinase: 118019387, 118019865.
* 1D-myo-Inositol 1,4,5,6-tetrakisphosphate <=> 1D-myo-Inositol 1,3,4,5,6-pentakisphosphate. ATP + 1D-myo-Inositol 1,4,5,6-tetrakisphosphate <=> ADP + 1D-myo-Inositol 1,3,4,5,6-pentakisphosphate (R05801, EC 2.7.1.151). Catalysed by inositol-polyphosphate multikinase: 118019387, 118019865.
* Putrescine <=> 4-Aminobutyraldehyde. Putrescine + Oxygen + H2O <=> 4-Aminobutyraldehyde + Ammonia + Hydrogen peroxide (R01151, EC 1.4.3.22). Catalysed by diamine oxidase: AOC1.
* 4-Aminobutyraldehyde <=> 4-Aminobutanoate. 4-Aminobutyraldehyde + NADP+ + H2O <=> 4-Aminobutanoate + NADPH + H+ (R01986, EC 1.2.1.3). Catalysed by aldehyde dehydrogenase (NAD+): ALDH16A1, ALDH3A2, 118010107, ALDH1B1, ALDH2; aldehyde dehydrogenase family 9 member A1: ALDH9A1; aldehyde dehydrogenase family 7 member A1: ALDH7A1.
* 4-Aminobutyraldehyde <=> 4-Aminobutanoate. 4-Aminobutyraldehyde + NAD+ + H2O <=> 4-Aminobutanoate + NADH + H+ (R02549, EC 1.2.1.3). Catalysed by aldehyde dehydrogenase (NAD+): ALDH16A1, ALDH3A2, 118010107, ALDH1B1, ALDH2; aldehyde dehydrogenase family 9 member A1: ALDH9A1; aldehyde dehydrogenase family 7 member A1: ALDH7A1.
* N-Methylputrescine <=> 1-Methylpyrrolinium. N-Methylputrescine + Oxygen + H+ <=> 1-Methylpyrrolinium + Hydrogen peroxide + Ammonia (R04027, EC 1.4.3.21). Catalysed by primary-amine oxidase: 118014690, 118018299, 118024938.
* Putrescine <=> N-Acetylputrescine. Acetyl-CoA + Putrescine <=> CoA + N-Acetylputrescine (R01154, EC 2.3.1.57). Catalysed by diamine N-acetyltransferase: SAT2 (118000175), SAT1 (118007749).
* Spermidine <=> Spermine. S-Adenosylmethioninamine + Spermidine <=> 5'-Methylthioadenosine + Spermine (R02869, EC 2.5.1.22). Catalysed by spermine synthase: 118005364, SMS (118007648).
* 5-Hydroxy-L-tryptophan <=> 5-Hydroxy-N-formylkynurenine. 5-Hydroxy-L-tryptophan + Oxygen <=> 5-Hydroxy-N-formylkynurenine (R02702, EC 1.13.11.52). Catalysed by indoleamine 2,3-dioxygenase: IDO2, IDO1.
* 5-Hydroxy-N-formylkynurenine <=> 5-Hydroxykynurenine. 5-Hydroxy-N-formylkynurenine + H2O <=> 5-Hydroxykynurenine + Formate (R04911, EC 3.5.1.9). Catalysed by arylformamidase: AFMID.
* L-Noradrenaline <=> 3,4-Dihydroxymandelaldehyde. L-Noradrenaline + H2O + Oxygen <=> 3,4-Dihydroxymandelaldehyde + Ammonia + Hydrogen peroxide (R02532, EC 1.4.3.4). Catalysed by monoamine oxidase: MAOA, MAOB.
* 3,4-Dihydroxymandelaldehyde <=> L-Adrenaline. L-Adrenaline + H2O + Oxygen <=> 3,4-Dihydroxymandelaldehyde + Methylamine + Hydrogen peroxide (R02919, EC 1.4.3.4). Catalysed by monoamine oxidase: MAOA, MAOB.
* L-Adrenaline <=> L-Metanephrine. S-Adenosyl-L-methionine + L-Adrenaline <=> S-Adenosyl-L-homocysteine + L-Metanephrine (R02920, EC 2.1.1.6). Catalysed by catechol O-methyltransferase: COMT, 118003895.
* L-Metanephrine <=> 3-Methoxy-4-hydroxyphenylglycolaldehyde. L-Metanephrine + H2O + Oxygen <=> 3-Methoxy-4-hydroxyphenylglycolaldehyde + Hydrogen peroxide + Methylamine (R04894, EC 1.4.3.4). Catalysed by monoamine oxidase: MAOA, MAOB.
* 3-Methoxy-4-hydroxyphenylglycolaldehyde <=> 3-Methoxy-4-hydroxymandelate. 3-Methoxy-4-hydroxyphenylglycolaldehyde + NAD+ + H2O <=> 3-Methoxy-4-hydroxymandelate + NADH + H+ (R04891, EC 1.2.1.5). Catalysed by aldehyde dehydrogenase (NAD(P)+): ALDH3A1, 118015647, ALDH3B1.
* 3-Methoxy-4-hydroxyphenylglycolaldehyde <=> 3-Methoxy-4-hydroxymandelate. 3-Methoxy-4-hydroxyphenylglycolaldehyde + NADP+ + H2O <=> 3-Methoxy-4-hydroxymandelate + NADPH + H+ (R04892, EC 1.2.1.5). Catalysed by aldehyde dehydrogenase (NAD(P)+): ALDH3A1, 118015647, ALDH3B1.
* 3,4-Dihydroxymandelaldehyde <=> 3,4-Dihydroxyphenylethyleneglycol. 3,4-Dihydroxyphenylethyleneglycol + NAD+ <=> 3,4-Dihydroxymandelaldehyde + NADH + H+ (R04880, EC 1.1.1.1). Catalysed by S-(hydroxymethyl)glutathione dehydrogenase / alcohol dehydrogenase: ADH5; alcohol dehydrogenase 1/7: 118010307; alcohol dehydrogenase 6: 118010824; alcohol dehydrogenase 4: ADH4.
* 3,4-Dihydroxyphenylethyleneglycol <=> 3-Methoxy-4-hydroxyphenylethyleneglycol. S-Adenosyl-L-methionine + 3,4-Dihydroxyphenylethyleneglycol <=> S-Adenosyl-L-homocysteine + 3-Methoxy-4-hydroxyphenylethyleneglycol (R04881, EC 2.1.1.6). Catalysed by catechol O-methyltransferase: COMT, 118003895.
* 3,4-Dihydroxymandelaldehyde <=> 3,4-Dihydroxymandelate. 3,4-Dihydroxymandelaldehyde + NAD+ + H2O <=> 3,4-Dihydroxymandelate + NADH + H+ (R04882, EC 1.2.1.5). Catalysed by aldehyde dehydrogenase (NAD(P)+): ALDH3A1, 118015647, ALDH3B1.
* 3,4-Dihydroxymandelate <=> 3-Methoxy-4-hydroxymandelate. S-Adenosyl-L-methionine + 3,4-Dihydroxymandelate <=> S-Adenosyl-L-homocysteine + 3-Methoxy-4-hydroxymandelate (R04887, EC 2.1.1.6). Catalysed by catechol O-methyltransferase: COMT, 118003895.
* 3,4-Dihydroxymandelaldehyde <=> 3,4-Dihydroxymandelate. 3,4-Dihydroxymandelaldehyde + NADP+ + H2O <=> 3,4-Dihydroxymandelate + NADPH + H+ (R04883, EC 1.2.1.5). Catalysed by aldehyde dehydrogenase (NAD(P)+): ALDH3A1, 118015647, ALDH3B1.
* L-Noradrenaline <=> L-Normetanephrine. S-Adenosyl-L-methionine + L-Noradrenaline <=> S-Adenosyl-L-homocysteine + L-Normetanephrine (R02534, EC 2.1.1.6). Catalysed by catechol O-methyltransferase: COMT, 118003895.
* L-Normetanephrine <=> 3-Methoxy-4-hydroxyphenylglycolaldehyde. L-Normetanephrine + H2O + Oxygen <=> 3-Methoxy-4-hydroxyphenylglycolaldehyde + Ammonia + Hydrogen peroxide (R04893, EC 1.4.3.4). Catalysed by monoamine oxidase: MAOA, MAOB.
* L-Glutamate 5-semialdehyde <=> L-Glutamate. L-Glutamate 5-semialdehyde + NAD+ + H2O <=> L-Glutamate + NADH + H+ (R00245, EC 1.2.1.88). Catalysed by 1-pyrroline-5-carboxylate dehydrogenase: ALDH4A1.
* 3'-Phosphoadenylyl sulfate <=> Adenylyl sulfate. 3'-Phosphoadenylyl sulfate + H2O <=> Adenylyl sulfate + Orthophosphate (R00508, EC 3.1.3.7). Catalysed by 3'(2'), 5'-bisphosphate nucleotidase: BPNT1 (118014080); Golgi-resident PAP phosphatase: BPNT2 (118014840).
* D-Galactose <=> Galactitol. D-Galactose + NADH + H+ <=> Galactitol + NAD+ (R01093, EC 1.1.1.21). Catalysed by aldehyde reductase: AKR1B1.
* D-Galactose <=> Galactitol. D-Galactose + NADPH + H+ <=> Galactitol + NADP+ (R01095, EC 1.1.1.21). Catalysed by aldehyde reductase: AKR1B1.
* UDP-alpha-D-galactose <=> Lactose. UDP-alpha-D-galactose + D-Glucose <=> UDP + Lactose (R00503, EC 2.4.1.22). Catalysed by alpha-lactalbumin: LALBA (118008499); beta-1,4-galactosyltransferase 1: B4GALT1; beta-1,4-galactosyltransferase 2: B4GALT2.
* Lactose <=> alpha-D-Glucose + D-Galactose. Lactose + H2O <=> alpha-D-Glucose + D-Galactose (R01678, EC 3.2.1.108, 3.2.1.23). Catalysed by lactase-phlorizin hydrolase: LCT (118012500); beta-galactosidase: GLB1.
* Raffinose <=> Sucrose. Raffinose + H2O <=> D-Galactose + Sucrose (R01103, EC 3.2.1.22). Catalysed by alpha-galactosidase: GLA (118022775).
* Melibiose <=> D-Glucose. Melibiose + H2O <=> D-Galactose + D-Glucose (R01101, EC 3.2.1.22). Catalysed by alpha-galactosidase: GLA.
* D-Gal alpha 1->6D-Gal alpha 1->6D-Glucose <=> D-Galactose. D-Gal alpha 1->6D-Gal alpha 1->6D-Glucose + H2O <=> D-Galactose + Melibiose (R05549, EC 3.2.1.22). Catalysed by alpha-galactosidase: GLA.
* Raffinose <=> Stachyose. Stachyose + H2O <=> Raffinose + D-Galactose (R03634, EC 3.2.1.22). Catalysed by alpha-galactosidase: GLA.
* 1-Alkyl-2-acylglycerol <=> 1-Alkyl-2-acylglycerophosphoethanolamine. CDP-ethanolamine + 1-Alkyl-2-acylglycerol <=> CMP + 1-Alkyl-2-acylglycerophosphoethanolamine (R06364, EC 2.7.8.1). Catalysed by ethanolaminephosphotransferase: SELENOI; choline/ethanolamine phosphotransferase: CEPT1.
* sn-Glycerol 3-phosphate <=> Glycerone phosphate. sn-Glycerol 3-phosphate + NAD+ <=> Glycerone phosphate + NADH + H+ (R00842, EC 1.1.1.8). Catalysed by glycerol-3-phosphate dehydrogenase (NAD+): GPD1L (118002630), GPD1 (118008862).
* sn-Glycerol 3-phosphate <=> Glycerol. ATP + Glycerol <=> ADP + sn-Glycerol 3-phosphate (R00847, EC 2.7.1.30). Catalysed by glycerol kinase: GK (118007901), GK2 (118010199).

The pathway described above: Metabolic pathways - Mirounga leonina (Southern elephant seal)
KEGG pathway mlx01100
